Cardiolipin Biosynthesis CL(13:0/i-17:0/23:0/i-24:0) (SMP0198321)

Organism: Homo sapiens
Category: Metabolic

Summary:
Cardiolipin (CL) is an important component of the inner mitochondrial membrane where it constitutes about 20% of the total lipid composition. It is essential for the optimal function of numerous enzymes that are involved in mitochondrial energy metabolism (Wikipedia). Cardiolipin biosynthesis occurs mainly in the mitochondria, but there also exists an alternative synthesis route for CDP-diacylglycerol that takes place in the endoplasmic reticulum. This second route may supplement this pathway. All membrane-localized enzymes are coloured dark green in the image. First, dihydroxyacetone phosphate (or glycerone phosphate) from glycolysis is used by the cytosolic enzyme glycerol-3-phosphate dehydrogenase [NAD(+)] to synthesize sn-glycerol 3-phosphate. Second, the mitochondrial outer membrane enzyme glycerol-3-phosphate acyltransferase esterifies an acyl-group to the sn-1 position of sn-glycerol 3-phosphate to form 1-acyl-sn-glycerol 3-phosphate (lysophosphatidic acid or LPA). Third, the enzyme 1-acyl-sn-glycerol-3-phosphate acyltransferase converts LPA into phosphatidic acid (PA or 1,2-diacyl-sn-glycerol 3-phosphate) by esterifying an acyl-group to the sn-2 position of the glycerol backbone. PA is then transferred to the inner mitochondrial membrane to continue cardiolipin synthesis. Fourth, magnesium-dependent phosphatidate cytidylyltransferase catalyzes the conversion of PA into CDP-diacylglycerol. Fifth, CDP-diacylglycerol--glycerol-3-phosphate 3-phosphatidyltransferase synthesizes phosphatidylglycerophosphate (PGP). Sixth, phosphatidylglycerophosphatase and protein-tyrosine phosphatase dephosphorylates PGP to form phosphatidylglycerol (PG). Last, cardiolipin synthase catalyzes the synthesis of cardiolipin by transferring a phosphatidyl group from a second CDP-diacylglycerol to PG. It requires a divalent metal cation cofactor.

References:
PMID 16678169, PMID 21173190, PMID 22409430, PMID 16460752, PMID 24549054, PMID 7772607, PMID 14702039, PMID 17974005